A KEGG organism pathway
Organism: Rhodovulum sp. MB263 (Prokaryotes > Bacteria > Alphaproteobacteria > Rhodovulum)
The steps and any description are KEGG's general ones. This genome's genes are matched to them by orthology.

Reaction sequence 1
1) Pantothenate => D-4'-Phosphopantothenate. ATP + Pantothenate <=> ADP + D-4'-Phosphopantothenate (R03018, EC 2.7.1.33). Catalysed by type III pantothenate kinase: B5V46_06250.
2) D-4'-Phosphopantothenate => (R)-4'-Phosphopantothenoyl-L-cysteine. CTP + D-4'-Phosphopantothenate + L-Cysteine <=> CMP + Diphosphate + (R)-4'-Phosphopantothenoyl-L-cysteine (R04231, EC 6.3.2.5). Catalysed by phosphopantothenoylcysteine decarboxylase / phosphopantothenate---cysteine ligase: B5V46_04710.
3) (R)-4'-Phosphopantothenoyl-L-cysteine => Pantetheine 4'-phosphate. (R)-4'-Phosphopantothenoyl-L-cysteine <=> Pantetheine 4'-phosphate + CO2 (R03269, EC 4.1.1.36). Catalysed by phosphopantothenoylcysteine decarboxylase / phosphopantothenate---cysteine ligase: B5V46_04710.
4) Pantetheine 4'-phosphate <=> Dephospho-CoA. ATP + Pantetheine 4'-phosphate <=> Diphosphate + Dephospho-CoA (R03035, EC 2.7.7.3). Catalysed by pantetheine-phosphate adenylyltransferase: B5V46_07400.
5) Dephospho-CoA => CoA. ATP + Dephospho-CoA <=> ADP + CoA (R00130, EC 2.7.1.24). Catalysed by dephospho-CoA kinase: B5V46_00380.

Reaction sequence 2
1) Uracil <=> 5,6-Dihydrouracil. 5,6-Dihydrouracil + NAD+ <=> Uracil + NADH + H+ (R00977, EC 1.3.1.1). Catalysed by dihydropyrimidine dehydrogenase (NAD+) subunit PreT: B5V46_05220; dihydropyrimidine dehydrogenase (NAD+) subunit PreA: B5V46_05230.
2) 5,6-Dihydrouracil => 3-Ureidopropionate. 5,6-Dihydrouracil + H2O <=> 3-Ureidopropionate (R02269, EC 3.5.2.2). Catalysed by dihydropyrimidinase: B5V46_17045, B5V46_05260.
3) 3-Ureidopropionate => beta-Alanine. 3-Ureidopropionate + H2O <=> beta-Alanine + CO2 + Ammonia (R00905, EC 3.5.1.6). Catalysed by beta-ureidopropionase / N-carbamoyl-L-amino-acid hydrolase: B5V46_05250, B5V46_00845.
4) New starting compound: Thymine => (R)-5,6-Dihydrothymine. (R)-5,6-Dihydrothymine + NAD+ <=> Thymine + NADH + H+ (R11026, EC 1.3.1.1). Catalysed by dihydropyrimidine dehydrogenase (NAD+) subunit PreT: B5V46_05220; dihydropyrimidine dehydrogenase (NAD+) subunit PreA: B5V46_05230.
5) (R)-5,6-Dihydrothymine => (R)-3-Ureidoisobutyrate. (R)-5,6-Dihydrothymine + H2O <=> (R)-3-Ureidoisobutyrate (R03055, EC 3.5.2.2). Catalysed by dihydropyrimidinase: B5V46_17045, B5V46_05260.
6) (R)-3-Ureidoisobutyrate => (R)-3-Amino-2-methylpropanoate. (R)-3-Ureidoisobutyrate + H2O <=> (R)-3-Amino-2-methylpropanoate + CO2 + Ammonia (R04666, EC 3.5.1.6). Catalysed by beta-ureidopropionase / N-carbamoyl-L-amino-acid hydrolase: B5V46_05250, B5V46_00845.

Reaction sequence 3 (genes listed for only part of it)
1) L-Valine <=> 3-Methyl-2-oxobutanoic acid. L-Valine + 2-Oxoglutarate <=> 3-Methyl-2-oxobutanoic acid + L-Glutamate (R01214, EC 2.6.1.42). Catalysed by branched-chain amino acid aminotransferase: B5V46_04625, B5V46_00765.
2) 3-Methyl-2-oxobutanoic acid => 2-Dehydropantoate. 5,10-Methylenetetrahydrofolate + 3-Methyl-2-oxobutanoic acid + H2O <=> Tetrahydrofolate + 2-Dehydropantoate (R01226, EC 2.1.2.11). Catalysed by 3-methyl-2-oxobutanoate hydroxymethyltransferase: B5V46_13925.
3) 2-Dehydropantoate <=> (R)-Pantoate. (R)-Pantoate + NADP+ <=> 2-Dehydropantoate + NADPH + H+ (R02472, EC 1.1.1.169). Catalysed by 2-dehydropantoate 2-reductase: B5V46_09065.
4) New starting compound: L-Aspartate => beta-Alanine. Reaction R00489. No gene is listed for this step.
5) (R)-Pantoate + beta-Alanine => Pantothenate. ATP + (R)-Pantoate + beta-Alanine <=> AMP + Diphosphate + Pantothenate (R02473, EC 6.3.2.1). Catalysed by pantoate--beta-alanine ligase: B5V46_13920.

Further reactions
  3-Aminopropanal => beta-Alanine. 3-Aminopropanal + NAD+ + H2O <=> beta-Alanine + NADH + H+ (R00904, EC 1.2.1.3). Catalysed by aldehyde dehydrogenase (NAD+): B5V46_13900, B5V46_13955.
  Pantetheine 4'-phosphate <=> Dephospho-CoA. Dephospho-CoA + H2O <=> Pantetheine 4'-phosphate + AMP (R03036, EC 3.6.1.9). Catalysed by nucleoside triphosphate diphosphatase: B5V46_11485.
  CoA + Apo-[acyl-carrier protein] => Acyl-carrier protein + Adenosine 3',5'-bisphosphate. CoA + Apo-[acyl-carrier protein] <=> Adenosine 3',5'-bisphosphate + Acyl-carrier protein (R01625, EC 2.7.8.7). Catalysed by holo-[acyl-carrier protein] synthase: B5V46_01395.
  Pyruvate => (S)-2-Acetolactate. (S)-2-Acetolactate + CO2 <=> 2 Pyruvate (R00226, EC 2.2.1.6). Catalysed by acetolactate synthase I/II/III large subunit: B5V46_07350, B5V46_18550, B5V46_01300; acetolactate synthase I/III small subunit: B5V46_07345.
  (S)-2-Acetolactate => (R)-2,3-Dihydroxy-3-methylbutanoate. (R)-2,3-Dihydroxy-3-methylbutanoate + NADP+ <=> (S)-2-Acetolactate + NADPH + H+ (R04439, EC 1.1.1.86). Catalysed by ketol-acid reductoisomerase: B5V46_13765.
  (R)-2,3-Dihydroxy-3-methylbutanoate => 3-Methyl-2-oxobutanoic acid. (R)-2,3-Dihydroxy-3-methylbutanoate <=> 3-Methyl-2-oxobutanoic acid + H2O (R04441, EC 4.2.1.9). Catalysed by dihydroxy-acid dehydratase: B5V46_08250.
  Pantetheine => Pantetheine 4'-phosphate. ATP + Pantetheine <=> ADP + Pantetheine 4'-phosphate (R02971, EC 2.7.1.33). Catalysed by type III pantothenate kinase: B5V46_06250.
  N-((R)-Pantothenoyl)-L-cysteine => (R)-4'-Phosphopantothenoyl-L-cysteine. ATP + N-((R)-Pantothenoyl)-L-cysteine <=> ADP + (R)-4'-Phosphopantothenoyl-L-cysteine (R04391, EC 2.7.1.33). Catalysed by type III pantothenate kinase: B5V46_06250.

Name of this pathway: Pantothenate and CoA biosynthesis - Rhodovulum sp. MB263
KEGG pathway rhm00770
Class: Metabolism > Metabolism of cofactors and vitamins

Modules complete in this genome
  Valine/isoleucine biosynthesis, pyruvate => valine / 2-oxobutanoate => isoleucine (M00019)
  Pyrimidine degradation, uracil => beta-alanine, thymine => 3-aminoisobutanoate (M00046)
  Coenzyme A biosynthesis, pantothenate => CoA (M00120)
